Gut microbiome atlas model msp_0414: Arginine and proline metabolism
Organism: Duodenibacillus massiliensis (metagenomic species pangenome msp_0414)
23 reactions.
The model file names no subsystems; reactions are grouped by the subsystem or pathway that their identifiers have in BiGG, VMH, KEGG or MetaCyc, so a group may be only a fragment of its pathway.

- L-Arginine + H+ -> CO2 + Agmatine in the cytosol. L-Arginine carboxy-lyase (EC 4.1.1.19), no gene assigned.
- H2O + Agmatine -> Urea + Putrescine in the cytosol. Agmatine amidinohydrolase (EC 3.5.3.11), no gene assigned.
- H2O + N-Acetylornithine -> Acetate + Ornithine in the cytosol. N2-Acetyl-L-ornithine amidohydrolase (EC 3.5.1.14, 3.5.1.16), no gene assigned.
- Ornithine + H+ -> CO2 + Putrescine in the cytosol. L-Ornithine carboxy-lyase (EC 4.1.1.17), no gene assigned.
- Ornithine + Carbamoylphosphate -> Phosphate + 2 H+ + Citrulline in the cytosol. Carbamoyl-phosphate:L-ornithine carbamoyltransferase (EC 2.1.3.3), no gene assigned.
- L-Glutamate + N-Acetylornithine <-> Ornithine + N-Acetyl-L-glutamate in the cytosol. N2-Acetyl-L-ornithine:L-glutamate N-acetyltransferase (EC 2.3.1.35), no gene assigned.
- ATP + H+ + N-Acetyl-L-glutamate <-> ADP + n-acetylglutamyl-phosphate in the cytosol. ATP:N-acetyl-L-glutamate 5-phosphotransferase (EC 2.7.2.8), no gene assigned.
- NADP + Phosphate + 2-Acetamido-5-oxopentanoate <-> NADPH + n-acetylglutamyl-phosphate in the cytosol. N-Acetyl-L-glutamate-5-semialdehyde:NADP+ 5-oxidoreductase (EC 1.2.1.38), no gene assigned.
- NAD + L-Proline <-> NADH + H+ + 1-Pyrroline-5-carboxylate in the cytosol. L-Proline:NAD+ 5-oxidoreductase (EC 1.5.1.2), no gene assigned.
- NADP + L-Proline <-> NADPH + H+ + 1-Pyrroline-5-carboxylate in the cytosol. L-Proline:NADP+ 5-oxidoreductase (EC 1.5.1.2), no gene assigned.
- H2O + NADP + 4-Aminobutanal -> NADPH + 2 H+ + GABA in the cytosol. 4-Aminobutyraldehyde:NAD+ oxidoreductase (EC 1.2.1.3), no gene assigned.
- H2O + Homocarnosine <-> L-Histidine + GABA in the cytosol. alpha-Aminobutyryl histidine hydrolase (EC 3.4.13.3), no gene assigned.
- 2-Oxoglutarate + N-Acetylornithine <-> L-Glutamate + 2-Acetamido-5-oxopentanoate in the cytosol. N2-Acetyl-L-ornithine:2-oxoglutarate aminotransferase (EC 2.6.1.11), no gene assigned.
- ATP + L-Glutamate + H+ <-> ADP + L-Glutamyl 5-phosphate in the cytosol. ATP:L-glutamate 5-phosphotransferase (EC 2.7.2.11), no gene assigned.
- NADP + Phosphate + L-Glutamate5-semialdehyde <-> NADPH + L-Glutamyl 5-phosphate in the cytosol. L-Glutamate-5-semialdehyde:NADP+ 5-oxidoreductase (phosphorylationg) (EC 1.2.1.41), no gene assigned.
- Acetyl-CoA + L-Glutamate -> CoA + H+ + N-Acetyl-L-glutamate in the cytosol. Acetyl-CoA:L-glutamate N-acetyltransferase (EC 2.3.1.1), no gene assigned.
- H2O + NAD + 4-Aminobutanal -> NADH + 2 H+ + GABA in the cytosol. 4-aminobutanal:NAD+ 1-oxidoreductase (EC 1.2.1.19, 1.2.1.3), no gene assigned.
- H+ + D-Proline + Dihydrolipoate -> 5-Aminopentanoate + Lipoate in the cytosol. 5-Aminopentanoate:lipoate oxidoreductase (cyclizing) (EC 1.4.1.12, 1.21.4.1), no gene assigned.
- H2O + H+ + Creatinine -> NH3 + N-Methylhydantoin in the cytosol. Creatinine iminohydrolase (EC 3.5.4.21), no gene assigned.
- NAD + trans-4-Hydroxy-L-proline <-> NADH + H+ + 3-Hydroxy-L-1-pyrroline-5-carboxylate in the cytosol. trans-4-Hydroxy-L-proline:NAD+ 5-oxidoreductase (EC 1.5.1.2, 1.5.1.12), no gene assigned.
- NADP + trans-4-Hydroxy-L-proline <-> NADPH + H+ + 3-Hydroxy-L-1-pyrroline-5-carboxylate in the cytosol. trans-4-Hydroxy-L-proline:NADP+ 5-oxidoreductase (EC 1.5.1.2, 1.5.1.12), no gene assigned.
- H2O + NAD + N4-Acetylaminobutanal -> NADH + 2 H+ + 4-Acetamidobutanoate in the cytosol. N4-Acetylaminobutanal:NAD+ oxidoreductase (EC 1.2.1.3), no gene assigned.
- Carbamoylphosphate + N-Acetylornithine -> Phosphate + 2 H+ + N-Acetyl-L-citrulline in the cytosol. carbamoyl-phosphate:N2-acetyl-L-ornithine carbamoyltransferase (EC 2.1.3.9), no gene assigned.